Lysine metabolism in an organism or community that the file does not name
Subsystem of SRR9274579.asm1 (Gibbons-Lab/2021_microbiome_course_data), a genome-scale metabolic model of an organism or community that the file does not name. It holds 3 reactions and 3 genes.
The model file names no subsystems; reactions are grouped by the subsystem or pathway that their identifiers have in BiGG, VMH, KEGG or MetaCyc, so a group may be only a fragment of its pathway.

- L 2 Aminoadipate 6 semialdehyde + H2O + NAD+ => L 2 Aminoadipate + 2 H+ + NADH in the cytosol. L-aminoadipate-semialdehyde dehydrogenase (NADH) (EC 1.2.1.31), no gene assigned.
- 2 Oxoadipate + L-Glutamate <=> L 2 Aminoadipate + 2-Oxoglutarate in the cytosol. 2 aminoadipate transaminase (EC 2.6.1.39), encoded by k141_1247_69 or k141_768_19.
- ATP + CoA + Glutarate => ADP + Glutaryl-CoA mitochondria + Phosphate in the cytosol. Glutaryl-CoA synthetase (EC 6.2.1.6), encoded by k141_1185_12.